Urea cycle in Staphylococcus aureus subsp aureus 21259
Subsystem of AGORA2 Staphylococcus aureus subsp aureus 21259, a genome-scale metabolic model of Staphylococcus aureus subsp aureus 21259, version 2.01. It holds 6 reactions and 7 genes.

- Acetyl-CoA + L-glutamate => N-acetyl-L-glutamate(2-) + CoA + H+ in the cytosol. N-acetylglutamate synthase (EC 2.3.1.1), encoded by 904744.3.626_19_1.peg or 904744.3.626_19_1.peg.
- N(2)-acetyl-L-ornithine + H2O <=> Acetate + Ornithine in the cytosol. Acetylornithine deacetylase, reversible (EC 3.5.1.14, 3.5.1.16), encoded by 904744.3.1116.peg or 904744.3.624_15.peg.
- Carbamoyl phosphate + Ornithine <=> L-citrulline + H+ + phosphate in the cytosol. ornithine carbamoyltransferase (EC 2.1.3.3), encoded by 904744.3.1894_21.peg or 904744.3.2291_21.peg.
- 2-acetamido-5-oxopentanoate + NADP+ + phosphate <=> N-acetyl-L-gamma-glutamyl phosphate(3-) + H+ + NADPH in the cytosol. N-acetyl-g-glutamyl-phosphate reductase (EC 1.2.1.38), encoded by 904744.3.627.peg.
- L-arginine + H2O => Ornithine + Urea in the cytosol. Arginase (EC 3.5.3.1), encoded by SA21259_RS15895.
- S-Adenosylmethioninamine + Putrescine => 5-Methylthioadenosine + H+ + Spermidine in the cytosol. Spermidine Synthase (EC 2.5.1.16), no gene assigned.